. (ModelSEED/MicrobiomeNotebooks): Pyrimidine metabolism
Organism: Coprococcus comes ATCC 27758
44 reactions and 33 genes.
The model file names no subsystems; reactions are grouped by the subsystem or pathway that their identifiers have in BiGG, VMH, KEGG or MetaCyc, so a group may be only a fragment of its pathway.

1. ATP:CMP phosphotransferase (rxn00364_c0), EC 2.7.4.14, 2.7.4.25
   ATP + CMP + H+ <-> ADP + CDP  (cytosol)
   Genes: GDGJDA_02245 or GDGJDA_03850 or GDGJDA_06355 or GDGJDA_08330 or GDGJDA_13680

2. ATP:CDP phosphotransferase (rxn00409_c0), EC 2.7.4.6
   ATP + CDP -> ADP + CTP  (cytosol)

3. 2'-Deoxyuridine 5'-triphosphate:oxydized-thioredoxin 2'-oxidoreductase (rxn05235_c0), EC 1.17.4.2
   CTP + trdrd -> H2O + dCTP + trdox  (cytosol)
   Genes: GDGJDA_10390 or GDGJDA_11355

4. dCTP:cytidine 5'-phosphotransferase (rxn01705_c0), EC 2.7.1.48
   dCTP + Cytidine <-> CMP + H+ + dCDP  (cytosol)
   Genes: GDGJDA_10190

5. ATP:dCMP phosphotransferase (rxn01219_c0), EC 2.7.4.14, 2.7.4.25
   ATP + H+ + dCMP <-> ADP + dCDP  (cytosol)
   Genes: GDGJDA_02245 or GDGJDA_03850 or GDGJDA_06355 or GDGJDA_08330 or GDGJDA_13680

6. dCTP:uridine 5'-phosphotransferase (rxn01674_c0), EC 2.7.1.48
   Uridine + dCTP <-> H+ + UMP + dCDP  (cytosol)
   Genes: GDGJDA_10190

7. dATP:uridine 5'-phosphotransferase (rxn01129_c0), EC 2.7.1.48
   dATP + Uridine <-> H+ + UMP + dADP  (cytosol)
   Genes: GDGJDA_10190

8. Uridine 5'-monophosphate phosphohydrolase (rxn00708_c0), EC 3.1.3.5
   H2O + UMP -> Phosphate + Uridine  (cytosol)
   Genes: GDGJDA_07110

9. dTTP:uridine 5'-phosphotransferase (rxn01516_c0), EC 2.7.1.48
   Uridine + TTP -> H+ + UMP + dTDP  (cytosol)
   Genes: GDGJDA_10190

10. dGTP:uridine 5'-phosphotransferase (rxn01370_c0), EC 2.7.1.48
   dGTP + Uridine <-> H+ + UMP + dGDP  (cytosol)
   Genes: GDGJDA_10190

11. ATP:UMP phosphotransferase (rxn00119_c0), EC 2.7.4.14, 2.7.4.22, 2.7.4.4
   ATP + H+ + UMP <-> ADP + UDP  (cytosol)
   Genes: GDGJDA_06585

12. dUTP:uridine 5'-phosphotransferase (rxn01679_c0), EC 2.7.1.48
   Uridine + dUTP <-> H+ + UMP + dUDP  (cytosol)
   Genes: GDGJDA_10190

13. dUTP:cytidine 5'-phosphotransferase (rxn01706_c0), EC 2.7.1.48
   dUTP + Cytidine <-> CMP + H+ + dUDP  (cytosol)
   Genes: GDGJDA_10190

14. dGTP:cytidine 5'-phosphotransferase (rxn01510_c0), EC 2.7.1.48
   dGTP + Cytidine <-> CMP + H+ + dGDP  (cytosol)
   Genes: GDGJDA_10190

15. ATP:dTDP phosphotransferase (rxn01512_c0), EC 2.7.4.6
   ATP + dTDP -> ADP + TTP  (cytosol)

16. dTTP:cytidine 5'-phosphotransferase (rxn01515_c0), EC 2.7.1.48
   TTP + Cytidine -> CMP + H+ + dTDP  (cytosol)
   Genes: GDGJDA_10190

17. UTP:uridine 5'-phosphotransferase (rxn00712_c0), EC 2.7.1.48
   UTP + Uridine -> UDP + H+ + UMP  (cytosol)
   Genes: GDGJDA_10190

18. Uridine:phosphate alpha-D-ribosyltransferase (rxn01366_c0), EC 2.4.2.2, 2.4.2.3
   Phosphate + Uridine <-> Uracil + Ribose 1-phosphate  (cytosol)
   Genes: GDGJDA_11745 or GDGJDA_14115

19. uracil hydro-lyase (adding D-ribose 5-phosphate;pseudouridine-5'-phosphate-forming) (rxn00776_c0), EC 3.2.-.-, 4.2.1.70
   Uracil + ribose-5-phosphate -> H2O + Pseudouridine 5'-phosphate  (cytosol)
   Genes: GDGJDA_01785

20. UMP:diphosphate phospho-alpha-D-ribosyltransferase (rxn00711_c0), EC 2.4.2.9
   Uracil + PRPP -> PPi + H+ + UMP  (cytosol)
   Genes: GDGJDA_00220 or GDGJDA_05930

21. deoxyuridine:orthophosphate 2-deoxy-D-ribosyltransferase (rxn01799_c0), EC 2.4.2.1, 2.4.2.23, 2.4.2.3
   Phosphate + Deoxyuridine <-> Uracil + deoxyribose-1-phosphate  (cytosol)
   Genes: GDGJDA_11725

22. dATP:cytidine 5'-phosphotransferase (rxn01128_c0), EC 2.7.1.48
   dATP + Cytidine <-> CMP + H+ + dADP  (cytosol)
   Genes: GDGJDA_10190

23. NADPH:oxidized-thioredoxin oxidoreductase (rxn05289_c0), EC 1.6.4.5, 1.8.1.9
   NADPH + H+ + trdox <-> NADP + trdrd  (cytosol)
   Genes: GDGJDA_09195

24. 2'-Deoxyuridine 5'-triphosphate:oxydized-thioredoxin 2'-oxidoreductase (rxn05236_c0), EC 1.17.4.2
   UTP + trdrd -> H2O + dUTP + trdox  (cytosol)
   Genes: GDGJDA_10390 or GDGJDA_11355

25. dUTP nucleotidohydrolase (rxn01519_c0), EC 3.6.1.19, 3.6.1.23
   H2O + dUTP -> PPi + 2 H+ + dUMP  (cytosol)
   Genes: GDGJDA_10380

26. 2'-Deoxyuridine 5'-monophosphate phosphohydrolase (rxn01521_c0), EC 3.1.3.5
   H2O + dUMP -> Phosphate + Deoxyuridine  (cytosol)
   Genes: GDGJDA_07110

27. 5,10-Methylenetetrahydrofolate:dUMP C-methyltransferase (rxn01520_c0), EC 2.1.1.45
   5-10-Methylenetetrahydrofolate + dUMP -> dTMP + Dihydrofolate  (cytosol)
   Genes: GDGJDA_05390

28. Thymidylate 5'-phosphohydrolase (rxn01145_c0), EC 3.1.3.35, 3.1.3.5
   H2O + dTMP -> Phosphate + Thymidine  (cytosol)
   Genes: GDGJDA_07110

29. ATP:dTMP phosphotransferase (rxn01513_c0), EC 2.7.4.12, 2.7.4.13, 2.7.4.9
   ATP + H+ + dTMP -> ADP + dTDP  (cytosol)

30. CTP aminohydrolase (rxn00407_c0), EC 3.5.4.13
   H2O + CTP + H+ -> NH3 + UTP  (cytosol)

31. UTP:L-glutamine amido-ligase (ADP-forming) (rxn00412_c0), EC 6.3.4.2
   H2O + ATP + L-Glutamine + UTP -> ADP + Phosphate + L-Glutamate + CTP + 2 H+  (cytosol)
   Genes: GDGJDA_11235

32. UTP:ammonia ligase(ADP-forming) (rxn00410_c0), EC 6.3.4.2
   ATP + NH3 + UTP -> ADP + Phosphate + CTP + 2 H+  (cytosol)
   Genes: GDGJDA_11235

33. 2'-Deoxycytidine 5'-monophosphate phosphohydrolase (rxn01218_c0), EC 3.1.3.-, 3.1.3.5
   H2O + dCMP -> Phosphate + Deoxycytidine  (cytosol)
   Genes: GDGJDA_07110

34. Deoxycytidine aminohydrolase (rxn01800_c0), EC 3.5.4.14, 3.5.4.5
   H2O + H+ + Deoxycytidine -> NH3 + Deoxyuridine  (cytosol)
   Genes: GDGJDA_00225 or GDGJDA_11735

35. dCMP aminohydrolase (rxn01217_c0), EC 3.5.4.12
   H2O + H+ + dCMP -> NH3 + dUMP  (cytosol)
   Genes: GDGJDA_00225

36. (S)-Dihydroorotate amidohydrolase (rxn01465_c0), EC 3.5.2.3
   H2O + S-Dihydroorotate <-> H+ + N-Carbamoyl-L-aspartate  (cytosol)
   Genes: GDGJDA_04300

37. Cytidine-5'-monophosphate phosphohydrolase (rxn00363_c0), EC 3.1.3.5, 3.1.3.91
   H2O + CMP -> Phosphate + Cytidine  (cytosol)
   Genes: GDGJDA_07110

38. Cytidine aminohydrolase (rxn01368_c0), EC 3.5.4.5
   H2O + H+ + Cytidine -> NH3 + Uridine  (cytosol)
   Genes: GDGJDA_00225 or GDGJDA_11735

39. P1,P4-bis(5'-uridyl)-tetraphosphate uridylohydrolase (rxn00714_c0), EC 3.6.1.17
   H2O + UppppU -> UTP + H+ + UMP  (cytosol)
   Genes: GDGJDA_00400

40. hydrogen-carbonate:L-glutamine amido-ligase (ADP-forming, carbamate-phosphorylating) (rxn00414_c0), EC 6.3.5.5
   H2O + 2 ATP + L-Glutamine + H2CO3 -> 2 ADP + Phosphate + L-Glutamate + 2 H+ + Carbamoylphosphate  (cytosol)
   Genes: GDGJDA_09270 and GDGJDA_09275

41. Carbamoyl-phosphate:L-aspartate carbamoyltransferase (rxn01018_c0), EC 2.1.3.2
   L-Aspartate + Carbamoylphosphate -> Phosphate + H+ + N-Carbamoyl-L-aspartate  (cytosol)
   Genes: GDGJDA_09970 or GDGJDA_09975

42. (S)-dihydroorotate:NAD+ oxidoreductase (rxn01361_c0), EC 1.3.1.14, 1.3.3.2
   NAD + S-Dihydroorotate <-> NADH + H+ + Orotate  (cytosol)
   Genes: GDGJDA_03495 or GDGJDA_03500

43. Orotidine-5'-phosphate:diphosphate phospho-alpha-D-ribosyl-transferase (rxn01362_c0), EC 2.4.2.10
   PRPP + Orotate -> PPi + H+ + Orotidylic acid  (cytosol)
   Genes: GDGJDA_03505 or GDGJDA_06015

44. orotidine-5'-phosphate carboxy-lyase (UMP-forming) (rxn00710_c0), EC 4.1.1.23
   H+ + Orotidylic acid -> CO2 + UMP  (cytosol)
   Genes: GDGJDA_03490

Genes: GDGJDA_02245, GDGJDA_03850, GDGJDA_06355, GDGJDA_08330, GDGJDA_13680, GDGJDA_10190, GDGJDA_07110, GDGJDA_10390, GDGJDA_11355, GDGJDA_03490, GDGJDA_00225, GDGJDA_03505, GDGJDA_06015, GDGJDA_04300, GDGJDA_01785, GDGJDA_00220, GDGJDA_05930, GDGJDA_11235, GDGJDA_09970, GDGJDA_09975, GDGJDA_00400, GDGJDA_09270, GDGJDA_09275, GDGJDA_11745, GDGJDA_14115, GDGJDA_03495, GDGJDA_03500, GDGJDA_11735, GDGJDA_06585, GDGJDA_11725, GDGJDA_10380, GDGJDA_09195, GDGJDA_05390